One subsystem of GCF_964063355.1_Latilactobacillus_curvatus_CIRM-BIA2781_protein_gapfilled_noO2_appliedMedium (Shinzen31/content), a genome-scale metabolic model of an organism or community that the file does not name: 6 reactions and 3 genes.
The model file names no subsystems; reactions are grouped by the subsystem or pathway that their identifiers have in BiGG, VMH, KEGG or MetaCyc, so a group may be only a fragment of its pathway.

- L-Glutamate5-semialdehyde => 1-Pyrroline-5-carboxylate + H2O + H+ in the cytosol. L-glutamate 5-semialdehyde dehydratase (spontaneous), no gene assigned.
- NAD + L-Proline <=> NADH + 2 H+ + 1-Pyrroline-5-carboxylate in the cytosol. L-Proline:NAD+ 5-oxidoreductase (EC 1.5.1.2), encoded by WP_367369965.1.
- NADP + L-Proline <=> NADPH + 2 H+ + 1-Pyrroline-5-carboxylate in the cytosol. L-Proline:NADP+ 5-oxidoreductase (EC 1.5.1.2), encoded by WP_367369965.1.
- N-Acetylornithine + H2O <=> Acetate + Ornithine in the cytosol. N2-Acetyl-L-ornithine amidohydrolase (EC 3.5.1.14, 3.5.1.16), encoded by WP_367370199.1.
- N-Acetyl-L-citrulline + H2O <=> Citrulline + Acetate in the cytosol. N-acetyl-L-citrulline amidohydrolase (EC 3.5.1.16), encoded by WP_367370199.1.
- Creatinine + H2O + H+ <=> N-Methylhydantoin + NH3 in the cytosol. Creatinine iminohydrolase (EC 3.5.4.1, 3.5.4.21), encoded by WP_065825566.1.

Genes: WP_367369965.1, WP_367370199.1, WP_065825566.1

Subsystem: Arginine and proline metabolism